One subsystem of KBase model GCF_000238215.1, a genome-scale metabolic model of Tannerella forsythia 92A2: 4 reactions and 5 genes.
The model file names no subsystems; reactions are grouped by the subsystem or pathway that their identifiers have in BiGG, VMH, KEGG or MetaCyc, so a group may be only a fragment of its pathway.

1. L-histidine ammonia-lyase (urocanate-forming), EC 4.3.1.3
   L-Histidine ⇌ NH3 + Urocanate  (cytosol)
   Genes: BFO_RS03250 and hutH [BFO_RS03435]

2. 4,5-Dihydro-4-oxo-5-imidazolepropanoate hydro-lyase, EC 4.2.1.49
   H+ + 4-Imidazolone-5-propanoate ⇌ H2O + Urocanate  (cytosol)
   Genes: BFO_RS03395

3. 4-imidazolone-5-propanoate amidohydrolase, EC 3.5.2.7
   H2O + H+ + 4-Imidazolone-5-propanoate ⇌ N-Formimino-L-glutamate  (cytosol)
   Genes: hutI [BFO_RS03420]

4. 5-Formiminotetrahydrofolate:L-glutamate N-formiminotransferase, EC 2.1.2.5
   L-Glutamate + 5-Formiminotetrahydrofolate ⇌ Tetrahydrofolate + N-Formimino-L-glutamate  (cytosol)
   Genes: ftcD [BFO_RS03415]

Subsystem: Histidine metabolism